4 hydroxyphenylacetate catabolism in an organism or community that the file does not name
Subsystem of lane121s003995_shovill (franciscozorrilla/soil_auxo), a genome-scale metabolic model of an organism or community that the file does not name. It holds 8 reactions and 5 genes.
The model file names no subsystems; reactions are grouped by the subsystem or pathway that their identifiers have in BiGG, VMH, KEGG or MetaCyc, so a group may be only a fragment of its pathway.

1. 4 hydroxyphenylacetate 3 monooxygenase FADH2 (4HOXPACMOF), EC 1.14.14.9
   4-Hydroxyphenylacetate + Flavin adenine dinucleotide reduced + O2 -> 3-4-Dihydroxyphenylacetate + Flavin adenine dinucleotide oxidized + H2O  (cytosol)
   Genes: contig00035_4

2. 3 4 dihydroxyphenylacetate 2 3 dioxygenase (DHPDO), EC 1.13.11.15
   3-4-Dihydroxyphenylacetate + O2 -> 2-Hydroxy-5-carboxymethylmuconate-Semialdehyde + H+  (cytosol)

3. 4 carboxy 2 hydroxymuconate 6 semialdehyde dehydrogenase (CMCMSAD), EC 1.1.1.312, 1.2.1.60
   2-Hydroxy-5-carboxymethylmuconate-Semialdehyde + H2O + Nicotinamide adenine dinucleotide -> 5-Carboxymethyl-2-hydroxymuconate + 2 H+ + Nicotinamide adenine dinucleotide - reduced  (cytosol)

4. 5 carboxymethyl 2 hydroxymuconate delta isomerase (CMHMI), EC 5.3.3.10
   5-Carboxymethyl-2-hydroxymuconate -> 5-Carboxy-2-oxohept-3-enedioate  (cytosol)

5. 5 carboxy 2 oxohept 3 enedioate decarboxylation (OPTCCL)
   5-Carboxy-2-oxohept-3-enedioate + H+ -> 2-Hydroxyhepta-2-4-dienedioate + CO2  (cytosol)
   Genes: contig00022_50

6. 2hh24dd hydratase (2HH24DDH)
   2-Hydroxyhepta-2-4-dienedioate + H2O -> 4-Hydroxy-2-ketopimelate  (cytosol)

7. 4h2kpi Lyase (4H2KPILY), EC 4.1.2.52
   4-Hydroxy-2-ketopimelate -> Pyruvate + Succinic semialdehyde  (cytosol)
   Genes: contig00021_53

8. 4 hydroxyphenylacetate 3 monooxygenase nadh (HPA3MO), EC 1.14.14.9
   4-Hydroxyphenylacetate + H+ + Nicotinamide adenine dinucleotide - reduced + O2 -> 3-4-Dihydroxyphenylacetate + H2O + Nicotinamide adenine dinucleotide  (cytosol)
   Genes: contig00032_2 or contig00035_4 or (contig00001_276 and contig00035_4)

Genes: contig00021_53, contig00035_4, contig00032_2, contig00001_276, contig00022_50